Oscillatoria-nigro-viridis (paromita98/RECONSTRUCTION-OF-GENOME-SCALE-METABOLIC-MODEL): isorenieratene biosynthesis I (actinobacteria)
Organism: an organism or community that the file does not name
5 reactions and 1 gene.

- Lycopene → gamma-Carotene in the cytosol. carotenoid beta-end group lyase (decyclizing) (EC 5.5.1.19), encoded by NC_019729_1_6836892_6838985.
- gamma-Carotene → beta-Carotene in the cytosol. carotenoid beta-end group lyase (decyclizing) (EC 5.5.1.19), encoded by NC_019729_1_6836892_6838985.
- delta-Carotene → alpha-Carotene in the cytosol. carotenoid beta-end group lyase (decyclizing) (EC 5.5.1.19), encoded by NC_019729_1_6836892_6838985.
- Neurosporene → beta-Zeacarotene in the cytosol. carotenoid beta-end group lyase (decyclizing) (EC 5.5.1.19), encoded by NC_019729_1_6836892_6838985.
- beta-Zeacarotene → 7,8-Dihydro-beta-carotene in the cytosol. carotenoid beta-end group lyase (decyclizing) (EC 5.5.1.19), encoded by NC_019729_1_6836892_6838985.